Aminobenzoate degradation in Sphaerochaeta globosa (strain ATCC BAA-1886 / DSM 22777 / Buddy)
Subsystem of Path2Models BMID000000141639, a genome-scale metabolic model of Sphaerochaeta globosa (strain ATCC BAA-1886 / DSM 22777 / Buddy). It holds 1 reaction and 1 gene.
The model assigns no subsystems; reactions are grouped by the KEGG pathway of their KEGG reaction, so a group may be only a fragment of its pathway. Arrows are two-way because the pipeline did not curate directions.

1. 4-Nitrophenyl phosphate phosphohydrolase (MNXR6332_i), EC 3.1.3.1, 3.1.3.2, 3.1.3.41
   H2O + 4-nitrophenyl phosphate <=> H(+) + 4-nitrophenolate + phosphate  (intracellular)
   Genes: SpiBuddy_2645